One subsystem of BT (cumbof/muODE), a genome-scale metabolic model of an organism or community that the file does not name: 3 reactions and 1 gene.

- CoA + 2-Oxobutyrate → Formate + Propionyl-CoA in the cytosol. propanoyl-CoA:formate C-propanoyltransferase (EC 2.3.1.54), encoded by CP092641_1_2650. KEGG R06987; MetaNetX MNXR102135.
- Pyruvate + CoA → Acetyl-CoA + Formate in the cytosol. Acetyl-CoA:formate C-acetyltransferase (EC 2.3.1.54), encoded by CP092641_1_2650. KEGG R00212; MetaNetX MNXR102514.
- CO2 + H+ + Acetyl-CoA + 2 Reducedferredoxin ⇌ Pyruvate + CoA + 2 Oxidizedferredoxin in the cytosol. pyruvate ferredoxin oxidoreductase (EC 1.2.7.1), no gene assigned.

Subsystem: reductive monocarboxylic acid cycle